Pathway: RNA polymerase - Salmonella enterica subsp. enterica serovar Paratyphi C
KEGG pathway sei03020
Organism: Salmonella enterica subsp. enterica serovar Paratyphi C (Prokaryotes > Bacteria > Enterobacteria > Salmonella)
Genes are placed on KEGG's reference pathway by orthology. The organism may not use every step.
Class: Genetic Information Processing > Transcription

Genes
  rpoB (SPC_3985): DNA-directed RNA polymerase beta subunit [K03043; EC 2.7.7.6]
  rpoC (SPC_3986): DNA-directed RNA polymerase beta' subunit [K03046; EC 2.7.7.6]
  rpoA (SPC_3484): DNA-directed RNA polymerase alpha subunit [K03040; EC 2.7.7.6]
  rpoZ (SPC_3823): DNA-directed RNA polymerase omega subunit [K03060; EC 2.7.7.6]
